Cardiolipin Biosynthesis CL(i-13:0/i-12:0/i-17:0/a-17:0)[rac] (SMP0554993)

Organism: Bos taurus
Category: Metabolite Pathway / Metabolic
Propagated by homology from SMP0376773

Summary:
Cardiolipin (CL) is an important component of the inner mitochondrial membrane where it constitutes about 20% of the total lipid composition. It is essential for the optimal function of numerous enzymes that are involved in mitochondrial energy metabolism (Wikipedia). Cardiolipin biosynthesis occurs mainly in the mitochondria, but there also exists an alternative synthesis route for CDP-diacylglycerol that takes place in the endoplasmic reticulum. This second route may supplement this pathway. All membrane-localized enzymes are coloured dark green in the image. First, dihydroxyacetone phosphate (or glycerone phosphate) from glycolysis is used by the cytosolic enzyme glycerol-3-phosphate dehydrogenase [NAD(+)] to synthesize sn-glycerol 3-phosphate. Second, the mitochondrial outer membrane enzyme glycerol-3-phosphate acyltransferase esterifies an acyl-group to the sn-1 position of sn-glycerol 3-phosphate to form 1-acyl-sn-glycerol 3-phosphate (lysophosphatidic acid or LPA). Third, the enzyme 1-acyl-sn-glycerol-3-phosphate acyltransferase converts LPA into phosphatidic acid (PA or 1,2-diacyl-sn-glycerol 3-phosphate) by esterifying an acyl-group to the sn-2 position of the glycerol backbone. PA is then transferred to the inner mitochondrial membrane to continue cardiolipin synthesis. Fourth, magnesium-dependent phosphatidate cytidylyltransferase catalyzes the conversion of PA into CDP-diacylglycerol. Fifth, CDP-diacylglycerol--glycerol-3-phosphate 3-phosphatidyltransferase synthesizes phosphatidylglycerophosphate (PGP). Sixth, phosphatidylglycerophosphatase and protein-tyrosine phosphatase dephosphorylates PGP to form phosphatidylglycerol (PG). Last, cardiolipin synthase catalyzes the synthesis of cardiolipin by transferring a phosphatidyl group from a second CDP-diacylglycerol to PG. It requires a divalent metal cation cofactor.

Proteins:
Glycerol-3-phosphate dehydrogenase [NAD(+)], cytoplasmic (GPD1, Q5EA88); Glycerol-3-phosphate dehydrogenase [NAD(+)], cytoplasmic (GPD1, Q2HJE6); Phosphatidate cytidylyltransferase 2 (CDS2, A0JNC1); CDP-diacylglycerol--glycerol-3-phosphate 3-phosphatidyltransferase, mitochondrial (PGS1, Q2KJ28); Glycerol-3-phosphate acyltransferase; 1-Acyl-sn-glycerol-3-phosphate acyltransferase epsilon; Phosphatidylglycerophosphatase and protein-tyrosine phosphatase 1; Cardiolipin synthase

Genes in the diagram:
GPAM, AGPAT4, PTPMT1, CRLS1

Metabolites:
CDP-DG(i-13:0/i-12:0); CDP-DG(i-17:0/a-17:0); Coenzyme A; Cytidine monophosphate; Cytidine triphosphate; Dihydroxyacetone phosphate; Glycerol 3-phosphate; Hydrogen Ion; Isododecanoyl-CoA; Isotridecanoyl-CoA; LysoPA(i-13:0/0:0); NAD; NADH; PA(i-13:0/i-12:0); PG(16:0/16:0); PGP(i-13:0/i-12:0); Phosphate; Pyrophosphate; Water

Reactions among these elements:
1. Dihydroxyacetone phosphate + NADH => Glycerol 3-phosphate + NAD; catalysed by Glycerol-3-phosphate dehydrogenase [NAD(+)], cytoplasmic (GPD1)
2. Isotridecanoyl-CoA + Glycerol 3-phosphate => Coenzyme A + LysoPA(i-13:0/0:0); catalysed by Glycerol-3-phosphate acyltransferase
3. LysoPA(i-13:0/0:0) + Isododecanoyl-CoA => PA(i-13:0/i-12:0) + Coenzyme A; catalysed by 1-Acyl-sn-glycerol-3-phosphate acyltransferase epsilon
4. Cytidine triphosphate + PA(i-13:0/i-12:0) => Pyrophosphate + CDP-DG(i-13:0/i-12:0); catalysed by Phosphatidate cytidylyltransferase 2
5. CDP-DG(i-13:0/i-12:0) + Glycerol 3-phosphate => PGP(i-13:0/i-12:0) + Cytidine monophosphate; catalysed by CDP-diacylglycerol--glycerol-3-phosphate 3-phosphatidyltransferase, mitochondrial

References:
PMID 16305752, PMID 16276094, PMID 19393038